One subsystem of 33029.14 (emmamglass/ProbioticsAndWomensHealth), a genome-scale metabolic model of Anaerococcus hydrogenalis: 6 reactions and 5 genes.
The model file names no subsystems; reactions are grouped by the subsystem or pathway that their identifiers have in BiGG, VMH, KEGG or MetaCyc, so a group may be only a fragment of its pathway.
Gene identifiers with a prefix, such as pxv:FXF36_03685, appear to be sequence matches in KEGG and can belong to other species.

- Succinate + Q ⇌ Fumarate + QH2 in the cytosol. Complex_II (EC 1.3.5.1), encoded by pxv:FXF36_03685.
- L-Malate ⇌ H2O + Fumarate in the cytosol. Fumarate Hydratase (EC 4.2.1.2), encoded by apr:Apre_0093.
- Oxaloacetate + H2O + Acetyl-CoA → CoA + H+ + Citrate in the cytosol. Citrate Synthase (EC 2.3.3.1, 2.3.3.16, 2.3.3.3), encoded by apr:Apre_1100.
- Citrate ⇌ H2O + cis-Aconitate in the cytosol. Aconitate Hydratase (EC 4.2.1.3, 4.2.1.4), encoded by apr:Apre_1102.
- cis-Aconitate + H2O ⇌ Isocitrate in the cytosol. Aconitate Hydratase, Cytoplasmic, Putative / Citrate Hydro-Lyase/Aconitase, Putative (EC 4.2.1.3), encoded by apr:Apre_1102.
- NAD + Isocitrate → NADH + CO2 + 2-Oxoglutarate in the cytosol. Isocitrate dehydrogenase (NAD+) (EC 1.1.1.286, 1.1.1.41), encoded by apr:Apre_1101.

Genes: pxv:FXF36_03685, apr:Apre_1102, apr:Apre_1100, apr:Apre_0093, apr:Apre_1101

Subsystem: Citrate cycle (TCA cycle)